One subsystem of BF (cumbof/muODE), a genome-scale metabolic model of an organism or community that the file does not name: 4 reactions and 5 genes.

reaction | equation | compartment | EC | gene rule | PMID
ATP phosphohydrolase (protein-secreting) | H2O + ATP -> H+ + ADP + Phosphate | cytosol | 7.1.2.2 | CR626927_1_2143 or CR626927_1_2683 or CR626927_1_2674 | -
UDP-N-acetyl-D-glucosamine 2-epimerase | H2O + UDP-N-acetylglucosamine -> UDP + N-Acetyl-D-mannosamine | cytosol | 5.1.3.14 | CR626927_1_709 | -
UDP-N-acetyl-D-glucosamine 2-epimerase | UDP-N-acetylglucosamine <-> UDP-N-acetyl-D-mannosamine | cytosol | 5.1.3.14 | CR626927_1_4230 or CR626927_1_709 | -
N-acetyl-D-mannosamine N-acetylmannosaminohydrolase | H2O + UDP-N-acetyl-D-mannosamine -> UDP + N-Acetyl-D-mannosamine | cytosol | 5.1.3.14 | CR626927_1_4230 or CR626927_1_709 | -

Subsystem: poly(3-O-beta-D-glucopyranosyl-N-acetylgalactosamine 1-phosphate) wall teichoic acid biosynthesis